Cardiolipin Biosynthesis CL(i-15:0/i-15:0/i-19:0/a-25:0) (SMP0436793)

Organism: Homo sapiens
Category: Metabolite Pathway / Metabolic

Summary
Cardiolipin (CL) is an important component of the inner mitochondrial membrane where it constitutes about 20% of the total lipid composition. It is essential for the optimal function of numerous enzymes that are involved in mitochondrial energy metabolism (Wikipedia). Cardiolipin biosynthesis occurs mainly in the mitochondria, but there also exists an alternative synthesis route for CDP-diacylglycerol that takes place in the endoplasmic reticulum. This second route may supplement this pathway. All membrane-localized enzymes are coloured dark green in the image. First, dihydroxyacetone phosphate (or glycerone phosphate) from glycolysis is used by the cytosolic enzyme glycerol-3-phosphate dehydrogenase [NAD(+)] to synthesize sn-glycerol 3-phosphate. Second, the mitochondrial outer membrane enzyme glycerol-3-phosphate acyltransferase esterifies an acyl-group to the sn-1 position of sn-glycerol 3-phosphate to form 1-acyl-sn-glycerol 3-phosphate (lysophosphatidic acid or LPA). Third, the enzyme 1-acyl-sn-glycerol-3-phosphate acyltransferase converts LPA into phosphatidic acid (PA or 1,2-diacyl-sn-glycerol 3-phosphate) by esterifying an acyl-group to the sn-2 position of the glycerol backbone. PA is then transferred to the inner mitochondrial membrane to continue cardiolipin synthesis. Fourth, magnesium-dependent phosphatidate cytidylyltransferase catalyzes the conversion of PA into CDP-diacylglycerol. Fifth, CDP-diacylglycerol--glycerol-3-phosphate 3-phosphatidyltransferase synthesizes phosphatidylglycerophosphate (PGP). Sixth, phosphatidylglycerophosphatase and protein-tyrosine phosphatase dephosphorylates PGP to form phosphatidylglycerol (PG). Last, cardiolipin synthase catalyzes the synthesis of cardiolipin by transferring a phosphatidyl group from a second CDP-diacylglycerol to PG. It requires a divalent metal cation cofactor.

Reactions among these elements
1. Dihydroxyacetone phosphate + NADH => Glycerol 3-phosphate + NAD; catalysed by Glycerol-3-phosphate dehydrogenase [NAD(+)], cytoplasmic (GPD1)
2. Isopentadecanoyl-CoA + Glycerol 3-phosphate => Coenzyme A + LysoPA(i-15:0/0:0); catalysed by Glycerol-3-phosphate acyltransferase

Proteins
Glycerol-3-phosphate dehydrogenase [NAD(+)], cytoplasmic (GPD1, P21695); 1-Acyl-sn-glycerol-3-phosphate acyltransferase epsilon (AGPAT5, Q9NUQ2); Phosphatidate cytidylyltransferase 2 (CDS2, O95674); CDP-diacylglycerol--glycerol-3-phosphate 3-phosphatidyltransferase, mitochondrial (PGS1, Q32NB8); Phosphatidylglycerophosphatase and protein-tyrosine phosphatase 1 (PTPMT1, Q8WUK0); Cardiolipin synthase (CRLS1, Q9UJA2); Glycerol-3-phosphate acyltransferase

Genes in the diagram
GPAM

Metabolites
CDP-DG(i-15:0/i-15:0); CDP-DG(i-19:0/a-25:0); Coenzyme A; Cytidine monophosphate; Cytidine triphosphate; Dihydroxyacetone phosphate; Glycerol 3-phosphate; Hydrogen Ion; Isopentadecanoyl-CoA; LysoPA(i-15:0/0:0); NAD; NADH; PA(i-15:0/i-15:0); PG(16:0/16:0); Phosphate; Pyrophosphate; Water

References
PMID 16678169, PMID 21173190, PMID 22409430, PMID 16460752, PMID 24549054, PMID 7772607, PMID 14702039, PMID 17974005